One subsystem of Mergem of draft translated to metanetx (mergem v1.1.0) (natJimenez/eukaryo_methods), a genome-scale metabolic model of an organism or community that the file does not name: 4 reactions and 7 genes.
The model file names no subsystems; reactions are grouped by the subsystem or pathway that their identifiers have in BiGG, VMH, KEGG or MetaCyc, so a group may be only a fragment of its pathway.

- a 5,10-methylenetetrahydrofolate + H+ + NADH => a 5-methyltetrahydrofolate + NAD+ in the cytosol. 1.5.1.20-RXN, encoded by gp_EGW__ONE____TWO____NINE____FOUR____ONE______FOUR____SIX______ONE__.
- a tetrahydrofolate + ATP + formate <=> a 10-formyltetrahydrofolate + ADP + phosphate in the cytosol. formate:tetrahydropteroylpolyglutamate ligase, encoded by gp_EGV__NINE____FIVE____NINE____THREE____SIX______FOUR____SIX______ONE__ or gp_EGV__NINE____NINE____SEVEN____SIX____FIVE______FOUR____SIX______ONE__.
- a 5,10-methenyltetrahydrofolate + H2O <=> a 10-formyltetrahydrofolate + H+ in the cytosol. methenyltetrahydrofolate cyclohydrolase, encoded by gp_EGV__NINE____FIVE____NINE____THREE____SIX______FOUR____SIX______ONE__ or gp_EGW__ZERO____ONE____ZERO____ZERO____THREE______FOUR____SIX______ONE__ or gp_EGW__ZERO____NINE____NINE____SIX____TWO______FOUR____SIX______ONE__ or gp_EGW__ONE____ZERO____NINE____FIVE____ONE______FOUR____SIX______ONE__ or gp_EGV__NINE____TWO____ONE____EIGHT____NINE______FOUR____SIX______ONE__ or gp_EGV__NINE____NINE____SEVEN____SIX____FIVE______FOUR____SIX______ONE__.
- a 5,10-methylenetetrahydrofolate + NADP+ <=> a 5,10-methenyltetrahydrofolate + NADPH in the cytosol. methylenetetrahydrofolate dehydrogenase, encoded by gp_EGV__NINE____FIVE____NINE____THREE____SIX______FOUR____SIX______ONE__ or gp_EGW__ZERO____ONE____ZERO____ZERO____THREE______FOUR____SIX______ONE__ or gp_EGW__ZERO____NINE____NINE____SIX____TWO______FOUR____SIX______ONE__ or gp_EGW__ONE____ZERO____NINE____FIVE____ONE______FOUR____SIX______ONE__ or gp_EGV__NINE____NINE____SEVEN____SIX____FIVE______FOUR____SIX______ONE__.

Genes: gp_EGW__ONE____TWO____NINE____FOUR____ONE______FOUR____SIX______ONE__, gp_EGV__NINE____FIVE____NINE____THREE____SIX______FOUR____SIX______ONE__, gp_EGV__NINE____NINE____SEVEN____SIX____FIVE______FOUR____SIX______ONE__, gp_EGW__ZERO____ONE____ZERO____ZERO____THREE______FOUR____SIX______ONE__, gp_EGW__ZERO____NINE____NINE____SIX____TWO______FOUR____SIX______ONE__, gp_EGW__ONE____ZERO____NINE____FIVE____ONE______FOUR____SIX______ONE__, gp_EGV__NINE____TWO____ONE____EIGHT____NINE______FOUR____SIX______ONE__

Subsystem: reductive acetyl coenzyme A pathway I (homoacetogenic bacteria)